"Chloroalkane and chloroalkene degradation" in an organism or community that the file does not name
Subsystem of iPfu, Genome-scale metabolic model of Pyrococcus furiosus Strain DSM 3638 (zhanglab/GEM-iPfu), a genome-scale metabolic model of an organism or community that the file does not name. It holds 3 reactions and 3 genes.

- NAD + trans-3-Chloro-2-propene-1-ol -> NADH + Proton (H+) + trans-3-Chloroallyl aldehyde in the cytosol. trans-3-Chloro-2-propene-1-ol:NAD+ oxidoreductase (EC 1.1.1.1), encoded by PF0608 and PF0075.
- NAD + cis-3-Chloro-2-propene-1-ol -> NADH + Proton (H+) + cis-3-Chloroallyl aldehyde in the cytosol. cis-3-chloro-2-propene-1-ol:NAD+ oxidoreductase (EC 1.1.1.1), encoded by PF0608 and PF0075.
- H2O + Chloroacetic acid -> Glycolate + Hydrochloric acid in the cytosol. Chloroacetic acid halidohydrolase (EC 3.8.1.2, 3.8.1.3), encoded by PF0463.